One subsystem of SRR9220208.asm1 (Gibbons-Lab/2021_microbiome_course_data), a genome-scale metabolic model of an organism or community that the file does not name: 8 reactions and 16 genes.
The model file names no subsystems; reactions are grouped by the subsystem or pathway that their identifiers have in BiGG, VMH, KEGG or MetaCyc, so a group may be only a fragment of its pathway.

1. Glutaminase, EC 1.4.1.13, 1.4.7.1, 3.5.1.2, 3.5.1.38, 4.3.3.6, 6.3.4.2, 6.3.5.2, 6.3.5.4, 6.3.5.5
   L-Glutamine + H2O -> L-Glutamate + Ammonium  (periplasm)
   Genes: k141_69_86

2. UDP N acetylglucosamine diphosphorylase, EC 2.7.7.23
   N-Acetyl-D-glucosamine 1-phosphate + H+ + UTP <-> Diphosphate + UDP-N-acetyl-D-galactosamine  (cytosol)
   Genes: k141_50_6

3. Glutamine synthetase, EC 6.3.1.2
   ATP + L-Glutamate + Ammonium -> ADP + L-Glutamine + H+ + Phosphate  (cytosol)
   Genes: k141_69_30

4. Glutaminase, EC 1.4.1.13, 1.4.7.1, 3.5.1.2, 3.5.1.38, 4.3.3.6, 6.3.4.2, 6.3.5.2, 6.3.5.4, 6.3.5.5
   L-Glutamine + H2O -> L-Glutamate + Ammonium  (cytosol)
   Genes: k141_44_29 or k141_44_30 or k141_50_2 or k141_69_87 or k141_75_68 or (k141_12_97 and k141_12_98)

5. Glutamate dehydrogenase  NAD, EC 1.4.1.2, 1.4.1.3, 1.4.1.4
   L-Glutamate + H2O + Nicotinamide adenine dinucleotide <-> 2-Oxoglutarate + H+ + Nicotinamide adenine dinucleotide - reduced + Ammonium  (cytosol)
   Genes: k141_82_128

6. Glutamate dehydrogenase (NADP), EC 1.4.1.13, 1.4.1.3, 1.4.1.4
   L-Glutamate + H2O + Nicotinamide adenine dinucleotide phosphate <-> 2-Oxoglutarate + H+ + Nicotinamide adenine dinucleotide phosphate - reduced + Ammonium  (cytosol)
   Genes: k141_82_128 or (k141_15_33 and k141_50_2)

7. Glutamate synthase  NADH2, EC 1.4.1.14
   2-Oxoglutarate + L-Glutamine + H+ + Nicotinamide adenine dinucleotide - reduced -> 2 L-Glutamate + Nicotinamide adenine dinucleotide  (cytosol)
   Genes: k141_15_33 or k141_50_2 or k141_53_25 or (k141_15_32 and k141_15_33) or (k141_15_33 and k141_82_148)

8. Glutamate synthase (NADPH), EC 1.4.1.13
   2-Oxoglutarate + L-Glutamine + H+ + Nicotinamide adenine dinucleotide phosphate - reduced -> 2 L-Glutamate + Nicotinamide adenine dinucleotide phosphate  (cytosol)
   Genes: k141_15_33 or k141_29_10 or k141_50_2 or k141_53_25 or (k141_15_32 and k141_15_33) or (k141_15_33 and k141_50_2)

Genes: k141_69_30, k141_82_128, k141_15_33, k141_50_2, k141_44_29, k141_44_30, k141_69_87, k141_75_68, k141_12_97, k141_12_98, k141_69_86, k141_53_25, k141_15_32, k141_82_148, k141_29_10, k141_50_6

Subsystem: Glutamate metabolism